One subsystem of Lactobacillus mali KCTC 3596 = DSM 20444 (Tjmoutinho/Lactobacillus), a genome-scale metabolic model of Liquorilactobacillus mali KCTC 3596 = DSM 20444: 43 reactions and 39 genes.
The model file names no subsystems; reactions are grouped by the subsystem or pathway that their identifiers have in BiGG, VMH, KEGG or MetaCyc, so a group may be only a fragment of its pathway.

1. ATP:CMP phosphotransferase, EC 2.7.4.14, 2.7.4.25
   ATP + CMP + H+ <=> ADP + CDP  (cytosol)
   Genes: 1046596_._6_._peg_._1052

2. 2'-Deoxycytidine diphosphate:oxidized-thioredoxin 2'-oxidoreductase, EC 1.17.4.1
   CDP + trdrd => H2O + dCDP + trdox  (cytosol)
   Genes: (1046596_._6_._peg_._1389 or 1046596_._6_._peg_._667) and 1046596_._6_._peg_._668 and 1046596_._6_._peg_._669

3. ATP:dCDP phosphotransferase, EC 2.7.4.6
   ATP + dCDP <=> ADP + dCTP  (cytosol)
   Genes: 1046596_._6_._peg_._166

4. ATP:dCMP phosphotransferase, EC 2.7.4.14, 2.7.4.25
   ATP + H+ + dCMP <=> ADP + dCDP  (cytosol)
   Genes: 1046596_._6_._peg_._1052

5. NADPH:oxidized-thioredoxin oxidoreductase, EC 1.6.4.5, 1.8.1.9
   NADPH + H+ + trdox <=> NADP + trdrd  (cytosol)
   Genes: 1046596_._6_._peg_._1013 or 1046596_._6_._peg_._2540

6. 2'-Deoxyuridine 5'-triphosphate:oxydized-thioredoxin 2'-oxidoreductase, EC 1.17.4.2
   CTP + trdrd => H2O + dCTP + trdox  (cytosol)
   Genes: 1046596_._6_._peg_._28

7. 2'-Deoxyuridine 5'-triphosphate:oxydized-thioredoxin 2'-oxidoreductase, EC 1.17.4.2
   UTP + trdrd => H2O + dUTP + trdox  (cytosol)
   Genes: 1046596_._6_._peg_._28

8. ATP:dUDP phosphotransferase, EC 2.7.4.6
   ATP + dUDP <=> ADP + dUTP  (cytosol)
   Genes: 1046596_._6_._peg_._166

9. dUTP nucleotidohydrolase, EC 3.6.1.19, 3.6.1.23
   H2O + dUTP => PPi + 2 H+ + dUMP  (cytosol)
   Genes: 1046596_._6_._peg_._686 or 1046596_._6_._peg_._737

10. ATP:deoxyuridine 5'-phosphotransferase, EC 2.7.1.21
   ATP + Deoxyuridine <=> ADP + H+ + dUMP  (cytosol)
   Genes: 1046596_._6_._peg_._1195 or 1046596_._6_._peg_._1985

11. ATP:dUMP phosphotransferase, EC 2.7.4.4, 2.7.4.9
   ATP + H+ + dUMP <=> ADP + dUDP  (cytosol)
   Genes: 1046596_._6_._peg_._1140

12. 5,10-Methylenetetrahydrofolate:dUMP C-methyltransferase, EC 2.1.1.45
   5-10-Methylenetetrahydrofolate + dUMP => dTMP + Dihydrofolate  (cytosol)
   Genes: 1046596_._6_._peg_._2278

13. ATP:thymidine 5'-phosphotransferase, EC 2.7.1.21
   ATP + Thymidine <=> ADP + H+ + dTMP  (cytosol)
   Genes: 1046596_._6_._peg_._1195 or 1046596_._6_._peg_._1985

14. ATP:dTMP phosphotransferase, EC 2.7.4.12, 2.7.4.13, 2.7.4.9
   ATP + H+ + dTMP <=> ADP + dTDP  (cytosol)
   Genes: 1046596_._6_._peg_._659

15. ATP:dTDP phosphotransferase, EC 2.7.4.6
   ATP + dTDP <=> ADP + TTP  (cytosol)
   Genes: 1046596_._6_._peg_._166

16. 2'-Deoxyuridine 5'-diphosphate:oxidized-thioredoxin 2'-oxidoreductase, EC 1.17.4.1
   UDP + trdrd => H2O + dUDP + trdox  (cytosol)
   Genes: (1046596_._6_._peg_._1389 or 1046596_._6_._peg_._667) and 1046596_._6_._peg_._668 and 1046596_._6_._peg_._669

17. ATP:CDP phosphotransferase, EC 2.7.4.6
   ATP + CDP <=> ADP + CTP  (cytosol)
   Genes: 1046596_._6_._peg_._166

18. UTP:ammonia ligase(ADP-forming), EC 6.3.4.2
   ATP + NH3 + UTP <=> ADP + Phosphate + CTP + 2 H+  (cytosol)
   Genes: 1046596_._6_._peg_._634 or 1046596_._6_._peg_._613

19. dCMP aminohydrolase, EC 3.5.4.12
   H2O + H+ + dCMP => NH3 + dUMP  (cytosol)
   Genes: 1046596_._6_._peg_._2323

20. Orotidine-5'-phosphate:diphosphate phospho-alpha-D-ribosyl-transferase, EC 2.4.2.10
   PRPP + Orotate => PPi + H+ + Orotidylic acid  (cytosol)
   Genes: 1046596_._6_._peg_._1397 or 1046596_._6_._peg_._80

21. orotidine-5'-phosphate carboxy-lyase (UMP-forming), EC 4.1.1.23
   H+ + Orotidylic acid => CO2 + UMP  (cytosol)
   Genes: 1046596_._6_._peg_._1398

22. GTP:uridine 5'-phosphotransferase, EC 2.7.1.48
   GTP + Uridine <=> GDP + H+ + UMP  (cytosol)
   Genes: 1046596_._6_._peg_._377

23. ATP:UMP phosphotransferase, EC 2.7.4.14, 2.7.4.22, 2.7.4.4
   ATP + H+ + UMP <=> ADP + UDP  (cytosol)
   Genes: 1046596_._6_._peg_._962 or 1046596_._6_._peg_._1140

24. ATP:uridine 5'-phosphotransferase, EC 2.7.1.48
   ATP + Uridine <=> ADP + H+ + UMP  (cytosol)
   Genes: 1046596_._6_._peg_._377

25. ITP:uridine 5'-phosphotransferase, EC 2.7.1.48
   ITP + Uridine <=> H+ + IDP + UMP  (cytosol)
   Genes: 1046596_._6_._peg_._377

26. ITP:cytidine 5'-phosphotransferase, EC 2.7.1.48
   ITP + Cytidine <=> CMP + H+ + IDP  (cytosol)
   Genes: 1046596_._6_._peg_._1052

27. (S)-Dihydroorotate amidohydrolase, EC 3.5.2.3
   H2O + S-Dihydroorotate <=> H+ + N-Carbamoyl-L-aspartate  (cytosol)
   Genes: 1046596_._6_._peg_._1402 or 1046596_._6_._peg_._771

28. GTP:cytidine 5'-phosphotransferase, EC 2.7.1.-, 2.7.1.48
   GTP + Cytidine <=> GDP + CMP + H+  (cytosol)
   Genes: 1046596_._6_._peg_._377

29. 2',3'-Cyclic CMP 3'-nucleotidohydrolase, EC 3.1.4.16
   H2O + 2',3'-Cyclic CMP => H+ + 3'-CMP  (cytosol)
   Genes: 1046596_._6_._peg_._1077 or 1046596_._6_._peg_._819

30. 5,6-Dihydrouracil:NAD+ oxidoreductase, EC 1.3.1.1
   NAD + Hydrouracil <=> NADH + H+ + Uracil  (cytosol)
   Genes: 1046596_._6_._peg_._2234

31. uracil hydro-lyase (adding D-ribose 5-phosphate;pseudouridine-5'-phosphate-forming), EC 3.2.-.-, 4.2.1.70
   Uracil + ribose-5-phosphate => H2O + Pseudouridine 5'-phosphate  (cytosol)
   Genes: 1046596_._6_._peg_._1047 and 1046596_._6_._peg_._1406 and 1046596_._6_._peg_._2557

32. UMP:diphosphate phospho-alpha-D-ribosyltransferase, EC 2.4.2.9
   Uracil + PRPP => PPi + H+ + UMP  (cytosol)
   Genes: 1046596_._6_._peg_._1405 and 1046596_._6_._peg_._1981

33. Uridine:phosphate alpha-D-ribosyltransferase, EC 2.4.2.2, 2.4.2.3
   Phosphate + Uridine <=> Uracil + Ribose 1-phosphate  (cytosol)
   Genes: 1046596_._6_._peg_._1031

34. 2',3'-Cyclic UMP 3'-nucleotidohydrolase, EC 3.1.4.16
   H2O + 2',3'-Cyclic UMP => H+ + 3'-UMP  (cytosol)
   Genes: 1046596_._6_._peg_._1077 or 1046596_._6_._peg_._819

35. hydrogen-carbonate:L-glutamine amido-ligase (ADP-forming, carbamate-phosphorylating), EC 6.3.5.5
   H2O + 2 ATP + L-Glutamine + H2CO3 => 2 ADP + Phosphate + L-Glutamate + 2 H+ + Carbamoylphosphate  (cytosol)
   Genes: 1046596_._6_._peg_._1400 and 1046596_._6_._peg_._1401

36. Carbamoyl-phosphate:L-aspartate carbamoyltransferase, EC 2.1.3.2
   L-Aspartate + Carbamoylphosphate => Phosphate + H+ + N-Carbamoyl-L-aspartate  (cytosol)
   Genes: 1046596_._6_._peg_._1403

37. ATP:cytidine 5'-phosphotransferase, EC 2.7.1.-, 2.7.1.213, 2.7.1.48
   ATP + Cytidine <=> ADP + CMP + H+  (cytosol)
   Genes: 1046596_._6_._peg_._377

38. Deoxycytidine aminohydrolase, EC 3.5.4.14, 3.5.4.5
   H2O + H+ + Deoxycytidine => NH3 + Deoxyuridine  (cytosol)
   Genes: 1046596_._6_._peg_._1934

39. Cytidine aminohydrolase, EC 3.5.4.5
   H2O + H+ + Cytidine => NH3 + Uridine  (cytosol)
   Genes: 1046596_._6_._peg_._1934

40. 5,6-Dihydrothymine:NAD+ oxidoreductase, EC 1.3.1.1
   NAD + Dihydrothymine <=> NADH + H+ + Thymine  (cytosol)
   Genes: 1046596_._6_._peg_._2234

41. ATP:UDP phosphotransferase, EC 2.7.4.6
   ATP + UDP <=> ADP + UTP  (cytosol)
   Genes: 1046596_._6_._peg_._166

42. UTP:L-glutamine amido-ligase (ADP-forming), EC 6.3.4.2
   H2O + ATP + L-Glutamine + UTP => ADP + Phosphate + L-Glutamate + CTP + 2 H+  (cytosol)
   Genes: 1046596_._6_._peg_._634 or 1046596_._6_._peg_._613

43. UTP:cytidine 5'-phosphotransferase, EC 2.7.1.48
   UTP + Cytidine <=> UDP + CMP + H+  (cytosol)
   Genes: 1046596_._6_._peg_._377

Subsystem: Pyrimidine metabolism